# Base excision repair - Campylobacter jejuni subsp. jejuni PT14
KEGG pathway cjp03410
Organism: Campylobacter jejuni subsp. jejuni PT14 (Prokaryotes > Bacteria > Campylobacterota > Campylobacter)
The steps and any description are KEGG's general ones. This genome's genes are matched to them by orthology.
Class: Genetic Information Processing > Replication and repair

## Genes
A911_02905: endonuclease III [K10773; EC 3.2.2.-, 4.2.99.18]
A911_00405: uracil-DNA glycosylase [K03648; EC 3.2.2.27]
A911_07800: A/G-specific adenine glycosylase [K03575; EC 3.2.2.31]
A911_04655: hypothetical protein [K21929; EC 3.2.2.27]
A911_01230: exodeoxyribonuclease III [K01142; EC 3.1.11.2]
A911_00135: single-stranded-DNA-specific exonuclease RecJ [K07462; EC 3.1.-.-]
ligA (A911_02860): NAD-dependent DNA ligase LigA [K01972; EC 6.5.1.2]
